Pentose phosphate pathway in Klebsiella pneumoniae subsp. pneumoniae MGH 78578
Subsystem of Klebsiella (TobyL98/RP2_gutFBA), a genome-scale metabolic model of Klebsiella pneumoniae subsp. pneumoniae MGH 78578. It holds 28 reactions and 45 genes.

1. Deoxyribokinase (DRBK), EC 2.7.1.15
   ATP + 2-deoxy-D-ribose => H+ + ADP + 2-deoxy-D-ribose 5-phosphate(2-)  (cytosol)
   Genes: 272620.3.peg.1740 or 272620.3.peg.352 or 272620.3.peg.4200 or 272620.3.peg.657

2. 2-Deoxy-D-ribose-5-phosphate acetaldehyde-lyase (DRPAr)
   2-deoxy-D-ribose 5-phosphate(2-) <=> acetaldehyde + Glyceraldehyde 3-phosphate  (cytosol)
   Genes: 272620.3.peg.1720 or 272620.3.peg.4849

3. 2-dehydro-3-deoxy-D-gluconate-6-phosphate (EDA_R)
   2-Dehydro-3-deoxy-D-gluconate 6-phosphate <=> pyruvate + Glyceraldehyde 3-phosphate  (cytosol)
   Genes: 272620.3.peg.2380

4. transaldolase (TALA), EC 2.2.1.2
   Glyceraldehyde 3-phosphate + Sedoheptulose 7-phosphate <=> D-Fructose 6-phosphate + D-Erythrose 4-phosphate  (cytosol)
   Genes: 272620.9.peg.1155 or 272620.9.peg.2816 or 272620.3.peg.4284 or 272620.9.peg.8

5. Sedoheptulose 1,7-bisphosphate D-glyceraldehyde-3-phosphate-lyase (FBA3), EC 4.1.2, 4.1.2.13
   Sedoheptulose 1,7-bisphosphate <=> Dihydroxyacetone phosphate + D-Erythrose 4-phosphate  (cytosol)
   Genes: 272620.3.peg.2553 or 272620.3.peg.3359 or 272620.3.peg.351

6. transketolase (TKT2), EC 2.2.1.1
   D-Erythrose 4-phosphate + D-xylulose 5-phosphate(2-) <=> D-Fructose 6-phosphate + Glyceraldehyde 3-phosphate  (cytosol)
   Genes: 272620.3.peg.1144 or 272620.9.peg.2817 or 272620.3.peg.3362 or (272620.3.peg.612 and 272620.3.peg.613) or (272620.3.peg.842 and 272620.3.peg.843)

7. transketolase (TKT1), EC 2.2.1.1
   alpha-D-Ribose 5-phosphate + D-xylulose 5-phosphate(2-) <=> Glyceraldehyde 3-phosphate + Sedoheptulose 7-phosphate  (cytosol)
   Genes: 272620.3.peg.1144 or 272620.9.peg.2817 or 272620.3.peg.3362 or (272620.3.peg.612 and 272620.3.peg.613) or (272620.3.peg.842 and 272620.3.peg.843)

8. ATPSedoheptulose 7-phosphate 1-phosphotransferase (PFK_3), EC 2.7.1, 2.7.1.11
   ATP + Sedoheptulose 7-phosphate => H+ + ADP + Sedoheptulose 1,7-bisphosphate  (cytosol)
   Genes: 272620.3.peg.4234 or 272620.3.peg.4265

9. 2-Deoxy-D-ribose 1-phosphate 1,5-phosphomutase Pentose phosphate pathway EC:5.4.2.7 (r0570)
   2-Deoxy-D-ribose 1-phosphate <=> 2-deoxy-D-ribose 5-phosphate(2-)  (cytosol)
   Genes: 272620.3.peg.4851

10. beta-D-Glucose-6-phosphateNADP+ 1-oxoreductase (G6PBDH), EC 1.1.1.363, 1.1.1.49
   NADP+ + beta-D-glucose 6-phosphate <=> H+ + NADPH + 6-phospho-D-glucono-1,5-lactone  (cytosol)
   Genes: 272620.3.peg.2382

11. glucose 6-phosphate dehydrogenase (G6PDH2r), EC 1.1.1.363, 1.1.1.49
   NADP+ + D-Glucose 6-phosphate <=> H+ + NADPH + 6-phospho-D-glucono-1,5-lactone  (cytosol)
   Genes: 272620.3.peg.2382

12. 6-phosphogluconolactonase (PGL), EC 3.1.1.31
   H2O + 6-phospho-D-glucono-1,5-lactone => H+ + 6-Phospho-D-gluconate  (cytosol)
   Genes: 272620.9.peg.802

13. 6-phosphogluconate dehydratase (EDD), EC 4.2.1.12
   6-Phospho-D-gluconate => H2O + 2-Dehydro-3-deoxy-D-gluconate 6-phosphate  (cytosol)
   Genes: 272620.3.peg.2381

14. phosphogluconate dehydrogenase (GND), EC 1.1.1.351, 1.1.1.44
   NADP+ + 6-Phospho-D-gluconate => NADPH + CO2 + D-ribulose 5-phosphate(2-)  (cytosol)
   Genes: 272620.3.peg.2504

15. ribulose 5-phosphate 3-epimerase (RPE), EC 5.1.3.1
   D-ribulose 5-phosphate(2-) <=> D-xylulose 5-phosphate(2-)  (cytosol)
   Genes: 272620.3.peg.1756 or 272620.3.peg.3799

16. ribose-5-phosphate isomerase (RPI), EC 5.3.1.6
   alpha-D-Ribose 5-phosphate <=> D-ribulose 5-phosphate(2-)  (cytosol)
   Genes: 272620.3.peg.1142 or 272620.9.peg.3372

17. Glucose dehydrogenase (ubiquinone-8 as acceptor) (GLCDe)
   Ubiquinone-8 [cytosol] + H2O [extracellular space] + D-glucose [extracellular space] => H+ [extracellular space] + Ubiquinol-8 [cytosol] + D-gluconate [extracellular space]
   Genes: 272620.3.peg.134 or 272620.3.peg.885

18. beta-D-Glucose:quinone 1-oxoreductase (menaquinone) (GNOXmq)
   Menaquinone 8 + beta D-glucose <=> Menaquinol 8 + Gluconolactone  (cytosol)
   Genes: 272620.3.peg.134

19. D-Glucono-1,5-lactone lactonohydrolase (G15LACH)
   H2O + Gluconolactone <=> H+ + D-gluconate  (cytosol)
   Genes: 272620.9.peg.4046

20. gluconate 2-dehydrogenase (acceptor) (AC2DHOR)
   D-gluconate + FAD => 2-Dehydro-D-gluconate + FADH2  (cytosol)
   Genes: 272620.3.peg.2093 and 272620.3.peg.2094 and 272620.3.peg.2095

21. gluconokinase (GNK), EC 2.7.1.12
   ATP + D-gluconate => H+ + ADP + 6-Phospho-D-gluconate  (cytosol)
   Genes: 272620.3.peg.3843

22. beta-D-Glucose:quinone 1-oxoreductase (ubiquinone) (GNOXuq)
   beta D-glucose + Ubiquinone-8 <=> Ubiquinol-8 + Gluconolactone  (cytosol)
   Genes: 272620.3.peg.134

23. phosphopentomutase (PPM), EC 5.4.2, 5.4.2.2, 5.4.2.7
   alpha-D-Ribose 1-phosphate <=> alpha-D-Ribose 5-phosphate  (cytosol)
   Genes: 272620.3.peg.4851

24. phosphoribosylpyrophosphate synthetase (PRPPS), EC 2.7.6.1
   ATP + alpha-D-Ribose 5-phosphate <=> H+ + AMP + 5-Phospho-alpha-D-ribose 1-diphosphate  (cytosol)
   Genes: 272620.3.peg.2255

25. ribokinase (RBK), EC 2.7.1.15
   ATP + D-ribose => H+ + ADP + alpha-D-Ribose 5-phosphate  (cytosol)
   Genes: 272620.3.peg.1740 or 272620.3.peg.352 or 272620.3.peg.4200 or 272620.3.peg.657

26. D-ribulokinase (RBK_D)
   ATP + D-ribulose => H+ + D-ribulose 5-phosphate(2-) + ADP  (cytosol)
   Genes: 272620.3.peg.2551 or 272620.3.peg.62

27. L-ribulokinase (L-ribulose) (RBK_L1), EC 2.7.1.16
   ATP + L-Ribulose => H+ + ADP + L-Ribulose 5-phosphate  (cytosol)
   Genes: 272620.3.peg.62

28. xylulokinase (XYLK), EC 2.7.1.17
   ATP + D-xylulose => H+ + ADP + D-xylulose 5-phosphate(2-)  (cytosol)
   Genes: 272620.3.peg.1721 or 272620.3.peg.2546 or 272620.3.peg.3969